A KEGG organism pathway
Organism: Sphingomonas morindae (Prokaryotes > Bacteria > Alphaproteobacteria > Sphingomonas)
Projected from a reference pathway through KEGG orthologs, so not all of it need apply to this organism.
Only part of this genome's gene assignments is listed here. (part 2 of 2)

Further reactions
- L-Glutamate <=> 2-Oxoglutarate. L-Glutamate + NAD+ + H2O <=> 2-Oxoglutarate + Ammonia + NADH + H+ (R00243, EC 1.4.1.2). Catalysed by glutamate dehydrogenase: LHA26_06610.
- 2-Oxoglutarate <=> Succinyl-CoA. 2-Oxoglutarate + CoA + NAD+ <=> Succinyl-CoA + CO2 + NADH + H+ (R08549, EC 1.2.1.105). Catalysed by 2-oxoglutarate dehydrogenase E1 component: LHA26_03770; dihydrolipoyl dehydrogenase: LHA26_02010, lpdA; 2-oxoglutarate dehydrogenase E2 component (dihydrolipoamide succinyltransferase): odhB (LHA26_03765).
- L-Glutamate <=> L-Glutamyl-tRNA(Glu). tRNA(Glu) + L-Glutamate + ATP <=> L-Glutamyl-tRNA(Glu) + Diphosphate + AMP (R05578, EC 6.1.1.17). Catalysed by glutamyl-tRNA synthetase: LHA26_02425, gltX (LHA26_10595).
- (S)-4-Amino-5-oxopentanoate <=> 5-Aminolevulinate. 5-Aminolevulinate <=> (S)-4-Amino-5-oxopentanoate (R02272, EC 5.4.3.8). Catalysed by glutamate-1-semialdehyde 2,1-aminomutase: LHA26_05795.
- 5-Aminolevulinate <=> Porphobilinogen. 2 5-Aminolevulinate <=> Porphobilinogen + 2 H2O (R00036, EC 4.2.1.24). Catalysed by porphobilinogen synthase: hemB (LHA26_15595).
- Porphobilinogen <=> Hydroxymethylbilane. 4 Porphobilinogen + H2O <=> Hydroxymethylbilane + 4 Ammonia (R00084, EC 2.5.1.61). Catalysed by hydroxymethylbilane synthase: hemC (LHA26_07470).
- Uroporphyrinogen III <=> Precorrin 2. 2 S-Adenosyl-L-methionine + Uroporphyrinogen III <=> 2 S-Adenosyl-L-homocysteine + Precorrin 2 (R03194, EC 2.1.1.107). Catalysed by uroporphyrin-III C-methyltransferase: cobA (LHA26_01160).
- Isocitrate <=> Glyoxylate. Isocitrate <=> Succinate + Glyoxylate (R00479, EC 4.1.3.1). Catalysed by isocitrate/methylisocitrate lyase: LHA26_10115.
- 3-Phospho-D-glycerate <=> 3-Phosphonooxypyruvate. 3-Phospho-D-glycerate + NAD+ <=> 3-Phosphonooxypyruvate + NADH + H+ (R01513, EC 1.1.1.95). Catalysed by D-3-phosphoglycerate dehydrogenase / 2-oxoglutarate reductase: serA (LHA26_05960).
- D-Fructose 6-phosphate <=> D-Erythrose 4-phosphate. D-Fructose 6-phosphate + Orthophosphate <=> Acetyl phosphate + D-Erythrose 4-phosphate + H2O (R00761, EC 4.1.2.22). Catalysed by xylulose-5-phosphate/fructose-6-phosphate phosphoketolase: LHA26_18685.
- D-Ribose 5-phosphate <=> 5-Phospho-alpha-D-ribose 1-diphosphate. ATP + D-Ribose 5-phosphate <=> AMP + 5-Phospho-alpha-D-ribose 1-diphosphate (R01049, EC 2.7.6.1). Catalysed by ribose-phosphate pyrophosphokinase: LHA26_02420.
- L-Serine <=> O-Acetyl-L-serine. L-Serine + Acetyl-CoA <=> O-Acetyl-L-serine + CoA (R00586, EC 2.3.1.30). Catalysed by serine O-acetyltransferase: LHA26_08510, LHA26_13740.
- Hydrogen sulfide + O-Acetyl-L-serine <=> Acetate + L-Cysteine. O-Acetyl-L-serine + Hydrogen sulfide <=> L-Cysteine + Acetate (R00897, EC 2.5.1.47). Catalysed by cysteine synthase: LHA26_03990, cysK (LHA26_12785).
- L-Serine <=> 5,10-Methylenetetrahydromethanopterin. L-Serine + 5,6,7,8-Tetrahydromethanopterin <=> 5,10-Methylenetetrahydromethanopterin + Glycine + H2O (R09099, EC 2.1.2.1). Catalysed by glycine hydroxymethyltransferase: LHA26_13525.
- 2-Phospho-D-glycerate <=> 3-Phospho-D-glycerate (R01518, EC 5.4.2.11). Catalysed by 2,3-bisphosphoglycerate-dependent phosphoglycerate mutase: gpmA (LHA26_02210).
- alpha-D-Glucose 6-phosphate <=> beta-D-Fructose 6-phosphate (R02740, EC 5.3.1.9). Catalysed by transaldolase / glucose-6-phosphate isomerase: LHA26_14135.
- Homogentisate <=> 4-Maleylacetoacetate. Homogentisate + Oxygen <=> 4-Maleylacetoacetate (R02519, EC 1.13.11.5). Catalysed by homogentisate 1,2-dioxygenase: hmgA (LHA26_10340).
- S-(Hydroxymethyl)glutathione <=> S-Formylglutathione. S-(Hydroxymethyl)glutathione + NAD+ <=> S-Formylglutathione + NADH + H+ (R06983, EC 1.1.1.284). Catalysed by S-(hydroxymethyl)glutathione dehydrogenase / alcohol dehydrogenase: LHA26_05825.
- S-Formylglutathione <=> Formate. S-Formylglutathione + H2O <=> Formate + Glutathione (R00527, EC 3.1.2.12). Catalysed by S-formylglutathione hydrolase: fghA (LHA26_05835).
- D-Gluconic acid <=> 6-Phospho-D-gluconate. ATP + D-Gluconic acid <=> ADP + 6-Phospho-D-gluconate (R01737, EC 2.7.1.12). Catalysed by gluconokinase: LHA26_11705.
- 2-Dehydro-3-deoxy-D-gluconate <=> (4S)-4,6-Dihydroxy-2,5-dioxohexanoate. 2-Dehydro-3-deoxy-D-gluconate + NAD+ <=> (4S)-4,6-Dihydroxy-2,5-dioxohexanoate + NADH + H+ (R01542, EC 1.1.1.127). Catalysed by 2-dehydro-3-deoxy-D-gluconate 5-dehydrogenase: kduD (LHA26_11410).
- L-Aspartate 4-semialdehyde <=> (2S,4S)-4-Hydroxy-2,3,4,5-tetrahydrodipicolinate. L-Aspartate 4-semialdehyde + Pyruvate <=> (2S,4S)-4-Hydroxy-2,3,4,5-tetrahydrodipicolinate + H2O (R10147, EC 4.3.3.7). Catalysed by 4-hydroxy-tetrahydrodipicolinate synthase: dapA (LHA26_00600).
- 3-Hydroxypimeloyl-CoA <=> 3-Oxopimeloyl-CoA. 3-Hydroxypimeloyl-CoA + NAD+ <=> 3-Oxopimeloyl-CoA + NADH + H+ (R05305, EC 1.1.1.35). Catalysed by 3-hydroxyacyl-CoA dehydrogenase: LHA26_10385.
- 3-Oxopimeloyl-CoA <=> Glutaryl-CoA. 3-Oxopimeloyl-CoA + CoA <=> Glutaryl-CoA + Acetyl-CoA (R05586, EC 2.3.1.16). Catalysed by acetyl-CoA acyltransferase: LHA26_10380.
- Xanthine <=> Urate. Xanthine + NAD+ + H2O <=> Urate + NADH + H+ (R02103, EC 1.17.1.4). Catalysed by xanthine dehydrogenase YagR molybdenum-binding subunit: LHA26_05335, LHA26_06310, LHA26_16155, LHA26_17285, LHA26_18720; xanthine dehydrogenase YagS FAD-binding subunit: LHA26_05330, LHA26_06315, LHA26_17290, LHA26_18725; xanthine dehydrogenase YagT iron-sulfur-binding subunit: LHA26_06320, paoA (LHA26_17295).
- Ammonia <=> L-Glutamine. ATP + L-Glutamate + Ammonia <=> ADP + Orthophosphate + L-Glutamine (R00253, EC 6.3.1.2). Catalysed by glutamine synthetase: glnA (LHA26_00890).
- Acrylic acid <=> Acrylamide. Acrylic acid + Ammonia <=> Acrylamide + H2O (R05551, EC 3.5.1.4). Catalysed by amidase: LHA26_17575.
- 3'-Phosphoadenylyl sulfate <=> Adenylyl sulfate. 3'-Phosphoadenylyl sulfate + H2O <=> Adenylyl sulfate + Orthophosphate (R00508, EC 3.1.3.7). Catalysed by 3'(2'), 5'-bisphosphate nucleotidase: cysQ (LHA26_11620).
- Thiosulfate <=> Sulfite. Thiosulfate + Cyanide ion <=> Sulfite + Thiocyanate (R01931, EC 2.8.1.1). Catalysed by thiosulfate/3-mercaptopyruvate sulfurtransferase: LHA26_08395.
- D-Glucose 1-phosphate <=> UDP-glucose. UTP + D-Glucose 1-phosphate <=> Diphosphate + UDP-glucose (R00289, EC 2.7.7.9). Catalysed by UTP--glucose-1-phosphate uridylyltransferase: galU (LHA26_07835).
- UDP-glucose <=> UDP-glucuronate. UDP-glucose + H2O + 2 NAD+ <=> UDP-glucuronate + 2 NADH + 2 H+ (R00286, EC 1.1.1.22). Catalysed by UDPglucose 6-dehydrogenase: LHA26_12605.
- O-Phospho-L-serine <=> L-Serine. O-Phospho-L-serine + H2O <=> L-Serine + Orthophosphate (R00582, EC 3.1.3.3). Catalysed by phosphoserine phosphatase: serB (LHA26_12300).
- Ethanol <=> Acetaldehyde. Ethanol + NADP+ <=> Acetaldehyde + NADPH + H+ (R00746, EC 1.1.1.2). Catalysed by alcohol dehydrogenase (NADP+): LHA26_17280.
- Ethanol <=> Acetaldehyde. Ethanol + NAD+ <=> Acetaldehyde + NADH + H+ (R00754, EC 1.1.1.1). Catalysed by S-(hydroxymethyl)glutathione dehydrogenase / alcohol dehydrogenase: LHA26_05825.
- D-Fructose 1-phosphate <=> Glycerone phosphate. D-Fructose 1-phosphate <=> Glycerone phosphate + D-Glyceraldehyde (R02568, EC 4.1.2.13). Catalysed by fructose-bisphosphate aldolase, class I: LHA26_02675.
- alpha-D-Glucose <=> beta-D-Glucose (R01602, EC 5.1.3.3). Catalysed by aldose 1-epimerase: LHA26_11350, LHA26_17555, LHA26_17665.
- D-Glucono-1,5-lactone <=> D-Gluconic acid. D-Glucono-1,5-lactone + H2O <=> D-Gluconic acid (R01519, EC 3.1.1.17). Catalysed by gluconolactonase: LHA26_18650.
- D-Glucose 1-phosphate <=> alpha-D-Glucose 6-phosphate (R00959, EC 5.4.2.2). Catalysed by phosphoglucomutase: LHA26_02040.
- D-Glucuronate <=> D-Fructuronate (R01482, EC 5.3.1.12). Catalysed by glucuronate isomerase: uxaC.
- Pyridoxine <=> Pyridoxal. Pyridoxine + NADP+ <=> Pyridoxal + NADPH + H+ (R01708, EC 1.1.1.65). Catalysed by pyridoxine 4-dehydrogenase: LHA26_14905, LHA26_17305.
- Pyridoxamine <=> Pyridoxal. Pyridoxamine + H2O + Oxygen <=> Pyridoxal + Ammonia + Hydrogen peroxide (R01710, EC 1.4.3.5). Catalysed by pyridoxamine 5'-phosphate oxidase: pdxH (LHA26_08725).
- Pyridoxine <=> Pyridoxal. Pyridoxine + Oxygen <=> Pyridoxal + Hydrogen peroxide (R01711, EC 1.4.3.5). Catalysed by pyridoxamine 5'-phosphate oxidase: pdxH.
- L-Homoserine <=> O-Phospho-L-homoserine. ATP + L-Homoserine <=> ADP + O-Phospho-L-homoserine (R01771, EC 2.7.1.39). Catalysed by homoserine kinase type II: thrB (LHA26_13425).
- O-Phospho-L-homoserine <=> L-Threonine. O-Phospho-L-homoserine + H2O <=> L-Threonine + Orthophosphate (R01466, EC 4.2.3.1). Catalysed by threonine synthase: thrC (LHA26_02605), LHA26_08800.
- L-Threonine <=> Glycine. L-Threonine <=> Glycine + Acetaldehyde (R00751, EC 4.1.2.48). Catalysed by threonine aldolase: LHA26_10170, LHA26_18700.
- L-Homoserine <=> L-Aspartate 4-semialdehyde. L-Homoserine + NAD+ <=> L-Aspartate 4-semialdehyde + NADH + H+ (R01773, EC 1.1.1.3). Catalysed by homoserine dehydrogenase: LHA26_04610.
- L-Homoserine <=> L-Aspartate 4-semialdehyde. L-Homoserine + NADP+ <=> L-Aspartate 4-semialdehyde + NADPH + H+ (R01775, EC 1.1.1.3). Catalysed by homoserine dehydrogenase: LHA26_04610.
- L-Homoserine <=> O-Succinyl-L-homoserine. Succinyl-CoA + L-Homoserine <=> CoA + O-Succinyl-L-homoserine (R01777, EC 2.3.1.46). Catalysed by homoserine O-acetyltransferase/O-succinyltransferase: LHA26_04940.
- D-Mannonate <=> D-Fructuronate. D-Mannonate + NAD+ <=> D-Fructuronate + NADH + H+ (R02454, EC 1.1.1.57). Catalysed by fructuronate reductase: LHA26_14240.
- epsilon-Caprolactone <=> 6-Hydroxyhexanoic acid. epsilon-Caprolactone + H2O <=> 6-Hydroxyhexanoic acid (R03751, EC 3.1.1.17). Catalysed by gluconolactonase: LHA26_18650.
- N-Succinyl-LL-2,6-diaminoheptanedioate <=> LL-2,6-Diaminoheptanedioate. N-Succinyl-LL-2,6-diaminoheptanedioate + H2O <=> Succinate + LL-2,6-Diaminoheptanedioate (R02734, EC 3.5.1.18). Catalysed by succinyl-diaminopimelate desuccinylase: dapE (LHA26_05650).
- LL-2,6-Diaminoheptanedioate <=> meso-2,6-Diaminoheptanedioate (R02735, EC 5.1.1.7). Catalysed by diaminopimelate epimerase: dapF (LHA26_00955), dapF (LHA26_09465), dapF (LHA26_19205).
- meso-2,6-Diaminoheptanedioate <=> L-Lysine. meso-2,6-Diaminoheptanedioate <=> L-Lysine + CO2 (R00451, EC 4.1.1.20). Catalysed by diaminopimelate decarboxylase: lysA (LHA26_07830), LHA26_12490.
- 2-Carboxy-2,5-dihydro-5-oxofuran-2-acetate <=> 2-Oxo-2,3-dihydrofuran-5-acetate. 2-Carboxy-2,5-dihydro-5-oxofuran-2-acetate <=> 2-Oxo-2,3-dihydrofuran-5-acetate + CO2 (R03470, EC 4.1.1.44). Catalysed by 4-carboxymuconolactone decarboxylase: LHA26_03020, LHA26_09235, LHA26_09250.
- D-Allose 6-phosphate <=> D-Allulose 6-phosphate (R09030, EC 5.3.1.6). Catalysed by ribose 5-phosphate isomerase B: rpiB.
- 7-Methyl-3-oxo-6-octenoyl-CoA <=> 5-Methylhex-4-enoyl-CoA + Acetyl-CoA. 7-Methyl-3-oxo-6-octenoyl-CoA + CoA <=> 5-Methylhex-4-enoyl-CoA + Acetyl-CoA (R08091, EC 2.3.1.16). Catalysed by acetyl-CoA acyltransferase: LHA26_10380.
- (2E)-5-Methylhexa-2,4-dienoyl-CoA <=> 3-Hydroxy-5-methylhex-4-enoyl-CoA. (2E)-5-Methylhexa-2,4-dienoyl-CoA + H2O <=> 3-Hydroxy-5-methylhex-4-enoyl-CoA (R08093, EC 4.2.1.17). Catalysed by enoyl-CoA hydratase: LHA26_10910.
- 5-Methyl-3-oxo-4-hexenoyl-CoA <=> 3-Methylcrotonyl-CoA. 5-Methyl-3-oxo-4-hexenoyl-CoA + CoA <=> 3-Methylcrotonyl-CoA + Acetyl-CoA (R08095, EC 2.3.1.16). Catalysed by acetyl-CoA acyltransferase: LHA26_10380.
- O-Phospho-L-serine <=> 3-Phosphonooxypyruvate. O-Phospho-L-serine + 2-Oxoglutarate <=> 3-Phosphonooxypyruvate + L-Glutamate (R04173, EC 2.6.1.52). Catalysed by phosphoserine aminotransferase: LHA26_05965.
- 2,3,4,5-Tetrahydrodipicolinate <=> (2S,4S)-4-Hydroxy-2,3,4,5-tetrahydrodipicolinate. 2,3,4,5-Tetrahydrodipicolinate + NAD+ + H2O <=> (2S,4S)-4-Hydroxy-2,3,4,5-tetrahydrodipicolinate + NADH + H+ (R04198, EC 1.17.1.8). Catalysed by 4-hydroxy-tetrahydrodipicolinate reductase: dapB (LHA26_06140).
- 2,3,4,5-Tetrahydrodipicolinate <=> (2S,4S)-4-Hydroxy-2,3,4,5-tetrahydrodipicolinate. 2,3,4,5-Tetrahydrodipicolinate + NADP+ + H2O <=> (2S,4S)-4-Hydroxy-2,3,4,5-tetrahydrodipicolinate + NADPH + H+ (R04199, EC 1.17.1.8). Catalysed by 4-hydroxy-tetrahydrodipicolinate reductase: dapB.
- Protoanemonin <=> cis-Acetylacrylate. Protoanemonin + H2O <=> cis-Acetylacrylate (R05510, EC 3.1.1.45). Catalysed by carboxymethylenebutenolidase: LHA26_02470, LHA26_09030, LHA26_18015.
- 2,3,4,5-Tetrahydrodipicolinate <=> N-Succinyl-2-L-amino-6-oxoheptanedioate. Succinyl-CoA + 2,3,4,5-Tetrahydrodipicolinate + H2O <=> CoA + N-Succinyl-2-L-amino-6-oxoheptanedioate (R04365, EC 2.3.1.117). Catalysed by 2,3,4,5-tetrahydropyridine-2,6-dicarboxylate N-succinyltransferase: dapD (LHA26_07805).
- N-Succinyl-LL-2,6-diaminoheptanedioate <=> N-Succinyl-2-L-amino-6-oxoheptanedioate. N-Succinyl-LL-2,6-diaminoheptanedioate + 2-Oxoglutarate <=> N-Succinyl-2-L-amino-6-oxoheptanedioate + L-Glutamate (R04475, EC 2.6.1.17). Catalysed by acetylornithine/N-succinyldiaminopimelate aminotransferase: LHA26_13200.
- cis-4-Carboxymethylenebut-2-en-4-olide <=> 2-Maleylacetate. cis-4-Carboxymethylenebut-2-en-4-olide + H2O <=> 2-Maleylacetate (R03893, EC 3.1.1.45). Catalysed by carboxymethylenebutenolidase: LHA26_02470, LHA26_09030, LHA26_18015.
- Chloroacetic acid <=> Glycolate. Chloroacetic acid + H2O <=> Glycolate + Hydrochloric acid (R05287, EC 3.8.1.3). Catalysed by haloacetate dehalogenase: LHA26_16500.
- trans-3-Chloro-2-propene-1-ol <=> trans-3-Chloroallyl aldehyde. trans-3-Chloro-2-propene-1-ol + NAD+ <=> trans-3-Chloroallyl aldehyde + NADH + H+ (R05233, EC 1.1.1.1). Catalysed by S-(hydroxymethyl)glutathione dehydrogenase / alcohol dehydrogenase: LHA26_05825.
- cis-3-Chloro-2-propene-1-ol <=> cis-3-Chloroallyl aldehyde. cis-3-Chloro-2-propene-1-ol + NAD+ <=> cis-3-Chloroallyl aldehyde + NADH + H+ (R05234, EC 1.1.1.1). Catalysed by S-(hydroxymethyl)glutathione dehydrogenase / alcohol dehydrogenase: LHA26_05825.
- Benzoylacetyl-CoA <=> Benzoyl-CoA. Benzoylacetyl-CoA + CoA <=> Benzoyl-CoA + Acetyl-CoA (R05506, EC 2.3.1.16). Catalysed by acetyl-CoA acyltransferase: LHA26_10380.
- Phenylpropanoate <=> cis-3-(Carboxy-ethyl)-3,5-cyclo-hexadiene-1,2-diol. Phenylpropanoate + Oxygen + NADH + H+ <=> cis-3-(Carboxy-ethyl)-3,5-cyclo-hexadiene-1,2-diol + NAD+ (R06782, EC 1.14.12.19). Catalysed by 3-phenylpropionate/trans-cinnamate dioxygenase ferredoxin reductase component: LHA26_18695.
- cis-2-Chloro-4-carboxymethylenebut-2-en-1,4-olide <=> 2-Chloromaleylacetate. cis-2-Chloro-4-carboxymethylenebut-2-en-1,4-olide + H2O <=> 2-Chloromaleylacetate (R05511, EC 3.1.1.45). Catalysed by carboxymethylenebutenolidase: LHA26_02470, LHA26_09030, LHA26_18015.
- trans-4-Carboxymethylenebut-2-en-4-olide <=> 2-Maleylacetate. trans-4-Carboxymethylenebut-2-en-4-olide + H2O <=> 2-Maleylacetate (R06838, EC 3.1.1.45). Catalysed by carboxymethylenebutenolidase: LHA26_02470, LHA26_09030, LHA26_18015.
- D-Mannonate <=> 2-Dehydro-3-deoxy-D-gluconate. D-Mannonate <=> 2-Dehydro-3-deoxy-D-gluconate + H2O (R05606, EC 4.2.1.8). Catalysed by mannonate dehydratase: uxuA (LHA26_14660); mannonate dehydratase: LHA26_14255.
- 2,5-Dichloro-carboxymethylenebut-2-en-4-olide <=> 2,5-Dichloro-4-oxohex-2-enedioate. 2,5-Dichloro-carboxymethylenebut-2-en-4-olide + H2O <=> 2,5-Dichloro-4-oxohex-2-enedioate (R06835, EC 3.1.1.45). Catalysed by carboxymethylenebutenolidase: LHA26_02470, LHA26_09030, LHA26_18015.
- 1-Hydroxymethylnaphthalene <=> 1-Naphthaldehyde. 1-Hydroxymethylnaphthalene + NAD+ <=> 1-Naphthaldehyde + NADH + H+ (R06917, EC 1.1.1.1). Catalysed by S-(hydroxymethyl)glutathione dehydrogenase / alcohol dehydrogenase: LHA26_05825.
- (2-Naphthyl)methanol <=> 2-Naphthaldehyde. (2-Naphthyl)methanol + NAD+ <=> 2-Naphthaldehyde + NADH + H+ (R06927, EC 1.1.1.1). Catalysed by S-(hydroxymethyl)glutathione dehydrogenase / alcohol dehydrogenase: LHA26_05825.
- 2-Phenylacetamide <=> Phenylacetic acid. 2-Phenylacetamide + H2O <=> Phenylacetic acid + Ammonia (R02540, EC 3.5.1.4). Catalysed by amidase: LHA26_17575.
- Benzamide <=> Benzoate. Benzamide + H2O <=> Benzoate + Ammonia (R05590, EC 3.5.1.4). Catalysed by amidase: LHA26_17575.
- 5-Fluoromuconolactone <=> 2-Maleylacetate. 5-Fluoromuconolactone + H2O <=> 2-Maleylacetate + Hydrofluoric acid (R08120, EC 3.1.1.45). Catalysed by carboxymethylenebutenolidase: LHA26_02470, LHA26_09030, LHA26_18015.
- 4-Fluoromuconolactone <=> 2-Maleylacetate. 4-Fluoromuconolactone + H2O <=> 2-Maleylacetate + Hydrofluoric acid (R08121, EC 3.1.1.45). Catalysed by carboxymethylenebutenolidase: LHA26_02470, LHA26_09030, LHA26_18015.
- L-Fucose <=> L-Fucono-1,5-lactone. L-Fucose + NAD+ <=> L-Fucono-1,5-lactone + NADH + H+ (R08926, EC 1.1.1.122). Catalysed by D-threo-aldose 1-dehydrogenase: LHA26_14830, LHA26_16605, LHA26_18965.
- L-Fucono-1,5-lactone <=> L-Fuconate. L-Fucono-1,5-lactone + H2O <=> L-Fuconate (R10689, EC 3.1.1.120). Catalysed by L-fucono-1,5-lactonase: LHA26_18935.
- 2-Dehydro-3-deoxy-L-fuconate <=> 2,4-Diketo-3-deoxy-L-fuconate. 2-Dehydro-3-deoxy-L-fuconate + NAD+ <=> 2,4-Diketo-3-deoxy-L-fuconate + NADH + H+ (R10690, EC 1.1.1.434). Catalysed by 2-dehydro-3-deoxy-L-fuconate 4-dehydrogenase: LHA26_18950.
- 2,3,5-Trichlorodienelactone <=> 2,3,5-Trichloromaleylacetate. 2,3,5-Trichlorodienelactone + H2O <=> 2,3,5-Trichloromaleylacetate (R09136, EC 3.1.1.45). Catalysed by carboxymethylenebutenolidase: LHA26_02470, LHA26_09030, LHA26_18015.
- 3-Chloro-2-methyldienelactone <=> 3-Chloro-2-methylmaleylacetate. 3-Chloro-2-methyldienelactone + H2O <=> 3-Chloro-2-methylmaleylacetate (R09220, EC 3.1.1.45). Catalysed by carboxymethylenebutenolidase: LHA26_02470, LHA26_09030, LHA26_18015.
- 2-Chloro-5-methyl-cis-dienelactone <=> 2-Chloro-5-methylmaleylacetate. 2-Chloro-5-methyl-cis-dienelactone + H2O <=> 2-Chloro-5-methylmaleylacetate (R09222, EC 3.1.1.45). Catalysed by carboxymethylenebutenolidase: LHA26_02470, LHA26_09030, LHA26_18015.
- Methanesulfonic acid <=> Sulfite. Methanesulfonic acid + Reduced FMN + Oxygen <=> FMN + Sulfite + H2O + Formaldehyde (R10206, EC 1.14.14.34, 1.14.14.5). Catalysed by FMN reductase: LHA26_11525; alkanesulfonate monooxygenase: LHA26_18225.
- 3,24-Dioxocholest-4-en-26-oyl-CoA <=> 3-Oxochol-4-en-24-oyl-CoA. 3,24-Dioxocholest-4-en-26-oyl-CoA + CoA <=> 3-Oxochol-4-en-24-oyl-CoA + Propanoyl-CoA (R13467, EC 2.3.1.16). Catalysed by acetyl-CoA acyltransferase: LHA26_10380.
- 3,22-Dioxochol-4-en-24-oyl-CoA <=> 3-Oxopregnene-20-carboxyl-CoA. 3,22-Dioxochol-4-en-24-oyl-CoA + CoA <=> 3-Oxopregnene-20-carboxyl-CoA + Acetyl-CoA (R13471, EC 2.3.1.16). Catalysed by acetyl-CoA acyltransferase: LHA26_10380.
- 3-[(3aS,4S,5R,7aS)-5-Hydroxy-7a-methyl-1-oxooctahydro-1H-inden-4-yl]-3-oxopropanoyl-CoA <=> (3aS,4S,5R,7aS)-5-Hydroxy-7a-methyl-1-oxooctahydro-1H-indene-4-carboxyl-CoA + Acetyl-CoA. 3-[(3aS,4S,5R,7aS)-5-Hydroxy-7a-methyl-1-oxooctahydro-1H-inden-4-yl]-3-oxopropanoyl-CoA + CoA <=> (3aS,4S,5R,7aS)-5-Hydroxy-7a-methyl-1-oxooctahydro-1H-indene-4-carboxyl-CoA + Acetyl-CoA (R13479, EC 2.3.1.16). Catalysed by acetyl-CoA acyltransferase: LHA26_10380.
- 9-Carboxy-6-methyl-3,7-dioxononanoyl-CoA <=> 7-Carboxy-4-methyl-5-oxoheptanoyl-CoA. 9-Carboxy-6-methyl-3,7-dioxononanoyl-CoA + CoA <=> 7-Carboxy-4-methyl-5-oxoheptanoyl-CoA + Acetyl-CoA (R13483, EC 2.3.1.16). Catalysed by acetyl-CoA acyltransferase: LHA26_10380.

Other genes on the map
- kduI (LHA26_11445): 5-dehydro-4-deoxy-D-glucuronate isomerase [K01815; EC 5.3.1.17]
- LHA26_02665: LLM class flavin-dependent oxidoreductase [K17228; EC 1.14.14.35]

The pathway described above: Microbial metabolism in diverse environments - Sphingomonas morindae
KEGG pathway smor01120

Modules complete in this genome
- Pentose phosphate pathway (Pentose phosphate cycle) (M00004)
- Pentose phosphate pathway, oxidative phase, glucose-6P => ribulose-5P (M00006)
- Pentose phosphate pathway, non-oxidative phase, fructose-6P => ribose-5P (M00007)
- Entner-Doudoroff pathway, glucose-6P => glyceraldehyde-3P + pyruvate (M00008)
- CAM (Crassulacean acid metabolism), dark (M00168)
- CAM (Crassulacean acid metabolism), light (M00169)
